One subsystem of 2702.99 (emmamglass/bacterialvaginosis_interactions), a genome-scale metabolic model of Gardnerella vaginalis: 3 reactions and 2 genes.
The model file names no subsystems; reactions are grouped by the subsystem or pathway that their identifiers have in BiGG, VMH, KEGG or MetaCyc, so a group may be only a fragment of its pathway.
Identifiers like gvh:HMPREF9231_0976 are KEGG genes, often of other species, which seem to stand in for this genome's matching genes.

1. Acetate Kinase (Ec:2.7.2.1), EC 2.7.2.15
   ATP + Acetate <-> Acetylphosphate + ADP  (cytosol)
   Genes: gvh:HMPREF9231_0976

2. Acetyl-Coa:Phosphate Acetyltransferase, EC 2.3.1.8
   Phosphate + Acetyl-CoA <-> CoA + Acetylphosphate  (cytosol)
   Genes: gvh:HMPREF9231_0975

3. Cysteamine:oxygen oxidoreductase, EC 1.13.11.19
   Cysteamine + O2 <-> H+ + Hypotaurine  (cytosol)

Subsystem: Taurine and hypotaurine metabolism